SRR9220801.asm1 (Gibbons-Lab/2021_microbiome_course_data): Amino acids and related molecules
Organism: an organism or community that the file does not name
18 reactions and 18 genes.
The model file names no subsystems; reactions are grouped by the subsystem or pathway that their identifiers have in BiGG, VMH, KEGG or MetaCyc, so a group may be only a fragment of its pathway.

reaction | equation | compartment | EC | gene rule | PMID
Tetrahydrodipicolinate acetyltransferase | Acetyl-CoA + H2O + 2,3,4,5-Tetrahydrodipicolinate ⇌ N Acetyl L 2 amino 6 oxopimelate + CoA | cytosol | 2.3.1.-, 2.3.1.89 | k141_262_3 | -
Acetyl L L diaminopimelate aminotransferase | N Acetyl L 2 amino 6 oxopimelate + L-Glutamate → N6 Acetyl LL 2 6 diaminopimelate + 2-Oxoglutarate | cytosol | - | k141_216_27 | -
N6 acetyl LL 2 6 diaminoheptanedioate amidohydrolase | N6 Acetyl LL 2 6 diaminopimelate + H2O ⇌ LL-2,6-Diaminoheptanedioate + Acetate | cytosol | - | k141_48_71 | -
Histidinol phosphate transaminase | L-Glutamate + 3-(Imidazol-4-yl)-2-oxopropyl phosphate ⇌ 2-Oxoglutarate + L-Histidinol phosphate | cytosol | 2.6.1.9 | k141_210_70 | -
Ornithine transaminase | 2-Oxoglutarate + L Ornithine → L-Glutamate 5-semialdehyde + L-Glutamate | cytosol | 2.6.1.13 | k141_35_6 | -
Gamma glutamyltransferase | Reduced glutathione + H2O ⇌ Cys Gly + L-Glutamate | extracellular space | 3.4.19.13 | k141_222_105 | -
3 hydroxyisobutyrate dehydrogenase | 3-Hydroxy-2-methylpropanoate + NAD+ → 2-Methyl-3-oxopropanoate + H+ + NADH | cytosol | - | k141_224_25 or k141_287_5 | -
Imidazole glycerol 3 phosphate synthase | L-Glutamine + 5-[(5-phospho-1-deoxyribulos-1-ylamino)methylideneamino]-1-(5-phosphoribosyl)imidazole-4-carboxamide → 5-Amino-1-(5-Phospho-D-ribosyl)imidazole-4-carboxamide + D-erythro-1-(Imidazol-4-yl)glycerol 3-phosphate + L-Glutamate + H+ | cytosol | 2.4.2.-, 4.1.3.- | k141_210_66 or (k141_210_66 and k141_210_68) | -
Imidazoleglycerol phosphate dehydratase | D-erythro-1-(Imidazol-4-yl)glycerol 3-phosphate → H2O + 3-(Imidazol-4-yl)-2-oxopropyl phosphate | cytosol | 4.2.1.19 | k141_210_69 | -
Ornithine carbamoyltransferase | Carbamoyl phosphate + L Ornithine ⇌ L-Citrulline + H+ + Phosphate | cytosol | 2.1.3.3 | k141_246_6 or k141_63_23 | -
Phosphoribosyl AMP cyclohydrolase | H2O + 1-(5-Phosphoribosyl)-AMP → 1-(5-Phosphoribosyl)-5-[(5-phosphoribosylamino)methylideneamino]imidazole-4-carboxamide | cytosol | 3.5.4.19 | k141_210_65 | -
O succinylhomoserine lyase  methanethiol | Methanethiol + O-Succinyl-L-homoserine → H+ + L-Methionine + Succinate | cytosol | 4.2.99.9 | k141_75_43 | -
L methionine R oxide  H2O2 | Hydrogen peroxide + L-Methionine → H2O + L methionine R oxide | cytosol | - | k141_76_60 | -
L methionine R oxide reductase  trdrd | L methionine R oxide + Reduced thioredoxin → H2O + L-Methionine + Oxidized thioredoxin | cytosol | - | k141_76_60 | -
L methionine S oxide reductase  H2O2 | Hydrogen peroxide + L-Methionine → H2O + L Methionine S oxide | cytosol | - | k141_246_31 | -
L methionine S oxide reductase  trdrd | L Methionine S oxide + Reduced thioredoxin → H2O + L-Methionine + Oxidized thioredoxin | cytosol | 1.8.4.13, 1.8.4.14 | k141_246_31 | -
Tryptophanase  L cysteine | L-Cysteine + H2O → Hydrogen sulfide + Ammonium + Pyruvate | cytosol | 4.4.1.1, 4.4.1.28, 4.4.1.8 | k141_75_43 | -
2 keto 4 methylthiobutyrate transamination | 2-keto-4-methylthiobutyrate + L-Aspartate → L-Methionine + Oxaloacetate | cytosol | - | k141_204_4 | -